1313.39228 (emmamglass/Bacterial_Pathogens_GENRE_Database): Fatty acid biosynthesis
Organism: an organism or community that the file does not name
38 reactions and 12 genes.
The model file names no subsystems; reactions are grouped by the subsystem or pathway that their identifiers have in BiGG, VMH, KEGG or MetaCyc, so a group may be only a fragment of its pathway.
Gene identifiers with a prefix, such as spd:SPD_1239, appear to be sequence matches in KEGG and can belong to other species.

- Octanoyl-ACP + H2O <=> octanoate + ACP + H+ in the cytosol. Fatty-Acyl-Acp Hydrolase (N-C8:0) (EC 3.1.2.-, 3.1.2.14), encoded by spd:SPD_1239.
- Decanoyl-ACP + H2O <=> Decanoate + H+ + ACP in the cytosol. Fatty-Acyl-Acp Hydrolase (N-C10:0) (EC 3.1.2.-, 3.1.2.14), encoded by spd:SPD_1239.
- Dodecanoyl-ACP + H2O <=> ddca + H+ + ACP in the cytosol. 3.1.2.21-RXN (EC 3.1.2.14), encoded by spd:SPD_1239.
- Malonyl-CoA + H+ + ACP <=> Malonyl-acyl-carrierprotein- + CoA in the cytosol. FabD (EC 2.3.1.39, 2.3.1.85, 2.3.1.86), encoded by snt:SPT_0457.
- Butyryl-ACP + Malonyl-acyl-carrierprotein- <=> 3-Oxohexanoyl-[acp] + CO2 + ACP in the cytosol. 3-oxo-hexanoyl-[acyl-carrier protein] synthase (EC 2.3.1.179, 2.3.1.180, 2.3.1.41), encoded by spn:SP_0422.
- D-3-Hydroxyhexanoyl-[acp] + NADP <=> NADPH + 3-Oxohexanoyl-[acp] in the cytosol. 3-Hydroxyhexanoyl-[Acyl-Carrier Protein] Reductase (EC 1.1.1.100, 2.3.1.85, 2.3.1.86), encoded by spx:SPG_0723 or spd:SPD_0384.
- Myristoyl-ACP + Malonyl-acyl-carrierprotein- <=> 3-oxohexadecanoyl-acp + CO2 + ACP in the cytosol. 3-oxoacyl-[acyl-carrier-protein] synthase (EC 2.3.1.179, 2.3.1.180, 2.3.1.41), encoded by spn:SP_0422.
- R-3-hydroxypalmitoyl-acyl-carrierprotein- + NADP + 2 H+ <=> NADPH + 3-oxohexadecanoyl-acp in the cytosol. (3R)-3-Hydroxypalmitoyl-[acyl-carrier-protein]:NADP+ oxidoreductase (EC 1.1.1.100, 2.3.1.85, 2.3.1.86), encoded by spx:SPG_0723 or spd:SPD_0384.
- Octanoyl-ACP + Malonyl-acyl-carrierprotein- <=> 3-oxodecanoyl-acp + CO2 + ACP in the cytosol. 3-oxo-decanoyl-[acyl-carrier protein] synthase (EC 2.3.1.179, 2.3.1.180, 2.3.1.41), encoded by spn:SP_0422.
- (R)-3-Hydroxydecanoyl-[acyl-carrier protein] + NADP <=> NADPH + H+ + 3-oxodecanoyl-acp in the cytosol. (3R)-3-Hydroxydecanoyl-[acyl-carrier-protein]:NADP+ oxidoreductase (EC 1.1.1.100, 2.3.1.85, 2.3.1.86), encoded by spx:SPG_0723 or spd:SPD_0384.
- Dodecanoyl-ACP + Malonyl-acyl-carrierprotein- <=> 3-oxotetradecanoyl-acp + CO2 + ACP in the cytosol. Beta-Ketoacyl-Acp Synthetase (EC 2.3.1.179, 2.3.1.180, 2.3.1.41), encoded by spn:SP_0422.
- HMA + NADP <=> NADPH + 3-oxotetradecanoyl-acp in the cytosol. 3-Oxo-Meristoyl-[Acyl-Carrier Protein] Reductase (EC 1.1.1.100, 2.3.1.85, 2.3.1.86), encoded by spx:SPG_0723 or spd:SPD_0384.
- Hexanoyl-ACP + H+ + Malonyl-acyl-carrierprotein- <=> 3-oxooctanoyl-acp + CO2 + ACP in the cytosol. 3-oxo-octanoyl-[acyl-carrier protein] synthase (EC 2.3.1.179, 2.3.1.180, 2.3.1.41), encoded by spn:SP_0422.
- (R)-3-Hydroxyoctanoyl-[acyl-carrier protein] + NADP <=> NADPH + H+ + 3-oxooctanoyl-acp in the cytosol. (3R)-3-Hydroxyoctanoyl-[acyl-carrier-protein]:NADP+ oxidoreductase (EC 1.1.1.100, 2.3.1.85, 2.3.1.86), encoded by spx:SPG_0723 or spd:SPD_0384.
- Acetyl-ACP + Malonyl-acyl-carrierprotein- <=> Acetoacetyl-ACP + CO2 + ACP in the cytosol. Acetoacetyl-[Acyl-Carrier Protein] Synthase (EC 2.3.1.179, 2.3.1.180, 2.3.1.41), encoded by spn:SP_0422.
- (R)-3-Hydroxybutanoyl-[acyl-carrier protein] + NADP <=> NADPH + Acetoacetyl-ACP in the cytosol. (3R)-3-Hydroxybutanoyl-[acyl-carrier protein]:NADP+ oxidoreductase (EC 1.1.1.100, 2.3.1.85, 2.3.1.86), encoded by spx:SPG_0723 or spd:SPD_0384.
- Decanoyl-ACP + Malonyl-acyl-carrierprotein- <=> 3-oxododecanoyl-acp + CO2 + ACP in the cytosol. 3-oxo-dodecanoyl-[acyl-carrier protein] synthase (EC 2.3.1.179, 2.3.1.180, 2.3.1.41), encoded by spn:SP_0422.
- D-3-Hydroxydodecanoyl-[acp] + NADP <=> NADPH + 3-oxododecanoyl-acp in the cytosol. 3-Oxo-Dodecanoyl-[Acyl-Carrier Protein] Reductase (EC 1.1.1.100, 2.3.1.85, 2.3.1.86), encoded by spx:SPG_0723 or spd:SPD_0384.
- hexadecanoyl-acp + H+ + Malonyl-acyl-carrierprotein- <=> 3-Oxostearoyl-[acp] + CO2 + ACP in the cytosol. 3-Oxoacyl-[Acyl-Carrier-Protein] Synthase Homolog (EC 2.3.1.-, 2.3.1.179, 2.3.1.41), encoded by spn:SP_0422.
- NADPH + H+ + 3-Oxostearoyl-[acp] <=> 3-Hydroxystearoyl-[acp] + NADP in the cytosol. 3-oxoacyl-[acyl-carrier-protein] reductase (EC 1.1.1.100), encoded by spx:SPG_0723 or spd:SPD_0384.
- 3-Hydroxystearoyl-[acp] <=> (2E)-Octadecenoyl-[acp] + H2O in the cytosol. 3-Hydroxyacyl-Thioester Dehydratase (EC 4.2.1.-), encoded by spd:SPD_0387.
- Stearoyl-[acyl-carrier protein] + NAD <=> NADH + H+ + (2E)-Octadecenoyl-[acp] in the cytosol. Trans-Octadec-2-Enoyl-[Acyl-Carrier-Protein] Reductase (EC 1.3.1.-, 1.3.1.9), encoded by spn:SP_0419.
- ATP + Acetyl-CoA + H2CO3 => ADP + Phosphate + H+ + Malonyl-CoA in the cytosol. ACCOACr (EC 6.4.1.2), encoded by spn:SP_0426 or spd:SPD_0390 or spn:SP_0425 or spn:SP_0423.
- (R)-3-Hydroxyoctanoyl-[acyl-carrier protein] <=> (2E)-Octenoyl-[acp] + H2O in the cytosol. Fatty-Acid Synthase (EC 2.3.1.85, 2.3.1.86, 4.2.1.58), encoded by spd:SPD_0387.
- NAD + Octanoyl-ACP <=> NADH + H+ + (2E)-Octenoyl-[acp] in the cytosol. Trans Oct-2-Enoyl-[Acp] Reductase (EC 1.3.1.9, 2.3.1.86), encoded by spn:SP_0419.
- D-3-Hydroxyhexanoyl-[acp] <=> (2E)-Hexenoyl-[acp] + H2O in the cytosol. Fatty-Acid Synthase (EC 2.3.1.85, 2.3.1.86, 4.2.1.58), encoded by spd:SPD_0387.
- NAD + Hexanoyl-ACP <=> NADH + H+ + (2E)-Hexenoyl-[acp] in the cytosol. Trans Hex-2-Enoyl-[Acp]-Reductase (EC 1.3.1.9, 2.3.1.86), encoded by spn:SP_0419.
- (R)-3-Hydroxydecanoyl-[acyl-carrier protein] <=> (2E)-Decenoyl-[acp] + H2O + H+ in the cytosol. Fatty-Acid Synthase (EC 2.3.1.85, 2.3.1.86, 4.2.1.58), encoded by spd:SPD_0387.
- NAD + Decanoyl-ACP <=> NADH + 2 H+ + (2E)-Decenoyl-[acp] in the cytosol. 2enoyl-acp reductase (c10:0) (EC 1.3.1.9, 2.3.1.86), encoded by spn:SP_0419.
- (2E)-Decenoyl-[acp] <=> cis-3-Decenoyl-[acyl-carrier protein] in the cytosol. decenoyl-[acyl-carrier-protein] delta2-trans-delta3-cis-isomerase (EC 5.3.3.14), encoded by spn:SP_0415.
- (R)-3-Hydroxybutanoyl-[acyl-carrier protein] <=> But-2-enoyl-[acyl-carrier protein] + H2O in the cytosol. Crotonoyl-[Acyl-Carrier-Protein] Hydratase (EC 4.2.1.58), encoded by spd:SPD_0387.
- NAD + Butyryl-ACP <=> NADH + 2 H+ + But-2-enoyl-[acyl-carrier protein] in the cytosol. 2enoyl-acp reductase (c4:0) (EC 1.3.1.9, 2.3.1.86), encoded by spn:SP_0419.
- D-3-Hydroxydodecanoyl-[acp] <=> (2E)-Dodecenoyl-[acp] + H2O in the cytosol. Fatty-Acid Synthase (EC 2.3.1.85, 2.3.1.86, 4.2.1.58), encoded by spd:SPD_0387.
- NAD + Dodecanoyl-ACP <=> NADH + 2 H+ + (2E)-Dodecenoyl-[acp] in the cytosol. Trans Dodec-2-Enoyl-[Acp] Reductase (EC 1.3.1.9, 2.3.1.86), encoded by spn:SP_0419.
- HMA <=> (2E)-Tetradecenoyl-[acp] + H2O in the cytosol. Fatty-Acid Synthase (EC 2.3.1.85, 2.3.1.86, 4.2.1.59), encoded by spd:SPD_0387.
- NAD + Myristoyl-ACP <=> NADH + 2 H+ + (2E)-Tetradecenoyl-[acp] in the cytosol. C-acyltransferase(decarboxylating, oxoacyl- and enoyl-reducing) (EC 1.3.1.9, 2.3.1.86), encoded by spn:SP_0419.
- 2 H+ + R-3-hydroxypalmitoyl-acyl-carrierprotein- <=> (2E)-Hexadecenoyl-[acp] + H2O in the cytosol. Fatty-Acid Synthase (EC 2.3.1.85, 2.3.1.86, 4.2.1.61), encoded by spd:SPD_0387.
- NAD + hexadecanoyl-acp <=> NADH + H+ + (2E)-Hexadecenoyl-[acp] in the cytosol. 2enoyl-acp reductase (c16:0) (EC 1.3.1.9, 2.3.1.86), encoded by spn:SP_0419.

Genes: spd:SPD_1239, snt:SPT_0457, spn:SP_0426, spd:SPD_0390, spn:SP_0425, spn:SP_0423, spn:SP_0422, spx:SPG_0723, spd:SPD_0384, spd:SPD_0387, spn:SP_0419, spn:SP_0415